Lipids in an organism or community that the file does not name
Subsystem of A2M03 (sirno/niche_expansion_data), a genome-scale metabolic model of an organism or community that the file does not name. It holds 7 reactions and 13 genes.
The model file names no subsystems; reactions are grouped by the subsystem or pathway that their identifiers have in BiGG, VMH, KEGG or MetaCyc, so a group may be only a fragment of its pathway.

reaction | equation | compartment | EC | gene rule | PMID
Acetyl CoA C acyltransferase  decanoyl CoA | Acetyl-CoA + Decanoyl CoA <=> 3-Oxododecanoyl-CoA + CoA | cytosol | 2.3.1.16 | SEED_fig_6666666_304714_peg_153 | -
Acetyl CoA C acyltransferase  dodecanoyl CoA | Acetyl-CoA + Dodecanoyl CoA n C120CoA <=> 3-Oxotetradecanoyl-CoA + CoA | cytosol | - | SEED_fig_6666666_304714_peg_153 | -
Acyl CoA dehydrogenase  2 methylbutnoyl CoA | O2 + 2 2-Methylbutanoyl-CoA => 2 H2O + 2 Trans-2-Methylbut-2-enoyl-CoA | cytosol | 1.3.99.2 | SEED_fig_6666666_304714_peg_154 or SEED_fig_6666666_304714_peg_2572 | -
Acyl CoA dehydrogenase  decanoyl CoA | NAD+ + Decanoyl CoA <=> Trans-Dec-2-enoyl-CoA + H+ + NADH | cytosol | 1.1.1, 1.3.99.3 | SEED_fig_6666666_304714_peg_2211 or SEED_fig_6666666_304714_peg_2572 | -
Acyl CoA dehydrogenase  dodecanoyl CoA | NAD+ + Dodecanoyl CoA n C120CoA <=> H+ + NADH + Trans Dodec 2 enoyl CoA | cytosol | - | SEED_fig_6666666_304714_peg_2211 or SEED_fig_6666666_304714_peg_2572 | -
3 hydroxyacyl CoA dehydrogenase | NAD+ + 3-Hydroxy-2-methylpropanoate => H+ + NADH + S Methylmalonate semialdehyde | cytosol | - | SEED_fig_6666666_304714_peg_151 | -
B-ketoacyl synthetase (n-C14:0) | Acetyl-CoA + 17 H+ + 6 Malonyl-CoA + 12 NADPH => 6 CO2 + 7 CoA + 5 H2O + 12 NADP+ + Tetradecanoate (n-C14:0) | cytosol | 2.3.1.41 | (SEED_fig_6666666_304714_peg_1659 and SEED_fig_6666666_304714_peg_3294) or (SEED_fig_6666666_304714_peg_1714 and SEED_fig_6666666_304714_peg_31 and SEED_fig_6666666_304714_peg_3294 and SEED_fig_6666666_304714_peg_4627 and SEED_fig_6666666_304714_peg_495) or (SEED_fig_6666666_304714_peg_1714 and SEED_fig_6666666_304714_peg_3294 and SEED_fig_6666666_304714_peg_4627 and SEED_fig_6666666_304714_peg_694 and SEED_fig_6666666_304714_peg_695) | -